Methionine and cysteine metabolism in Cutibacterium acnes HL072PA2
Subsystem of AGORA2 Cutibacterium acnes HL072PA2, a genome-scale metabolic model of Cutibacterium acnes HL072PA2, version 2.01. It holds 17 reactions and 20 genes.

1. 3-Sulfinoalanine:NAD+ Oxidoreductase (3SALAOR)
   3-Sulfino-L-alanine + H2O + NAD+ ⇌ 3-Sulfinopyruvate + NADH + Ammonium  (cytosol)
   Genes: HMPREF9573_RS08220

2. homoserine O-trans-acetylase (HSERTA), EC 2.3.1.31
   Acetyl-CoA + L-homoserine ⇌ O-Acetyl-L-homoserine + CoA  (cytosol)
   Genes: 765075.3.1865.peg

3. 3-Mercaptolactate:NAD+ Oxidoreductase (MCLOR), EC 1.1.1.27
   3-Mercaptolactate + NAD+ ⇌ H+ + 3-mercaptopyruvate + NADH  (cytosol)
   Genes: HMPREF9573_RS08590 or HMPREF9573_RS01215 or WP_002515491.1 or HMPREF9573_RS05800

4. 3-Mercaptopyruvate:Cyanide Sulfurtransferase (HMR_6515), EC 2.8.1.2
   3-mercaptopyruvate + Sulfite → Pyruvate + thiosulfate(2-)  (cytosol)
   Genes: HMPREF9573_RS03205

5. cysteine synthase (Thiosulfate) (CYSS3r), EC 2.5.1.47
   O-Acetyl-L-serine + Reduced thioredoxin + thiosulfate(2-) ⇌ Acetate + L-cysteine + H+ + Sulfite + Oxidized thioredoxin  (cytosol)
   Genes: HMPREF9573_RS01575

6. Cysteine Desulfhydrase (CYSDS), EC 4.4.1.1
   L-cysteine + H2O → Hydrogen sulfide + Ammonium + Pyruvate  (cytosol)
   Genes: WP_002519144.1

7. cysteine synthase (CYSS), EC 2.5.1.47
   O-Acetyl-L-serine + Hydrogen sulfide → Acetate + L-cysteine + H+  (cytosol)
   Genes: 765075.3.2127_5.peg

8. L-methionine-S-oxide reductase, reversible (METSOXR1r), EC 1.8.4.13, 1.8.4.14
   L-Methionine Sulfoxide + Reduced thioredoxin ⇌ H2O + L-methionine + Oxidized thioredoxin  (cytosol)
   Genes: HMPREF9573_RS04785

9. Methionine Adenosyltransferase (METAT), EC 2.5.1.6
   ATP + H2O + L-methionine → S-Adenosyl-L-methionine + phosphate + Diphosphate  (cytosol)
   Genes: HMPREF9573_RS02705

10. S-adenosyl-L-methionine:myricetin O-methyltransferase (AMETMOMt)
   S-Adenosyl-L-methionine + 3-O-Methylmyricetin ⇌ S-Adenosyl-L-homocysteine + H+ + 3,5-O-Dimethylmyricetin  (cytosol)
   Genes: WP_002515421.1

11. S-adenosylhomocysteine nucleosidase reversible (AHCYSNS_r), EC 3.2.2.9
   S-Adenosyl-L-homocysteine + H2O ⇌ Adenine + S-Ribosyl-L-homocysteine  (cytosol)
   Genes: (HMPREF9573_RS02210 or WP_002518978.1) and HMPREF9573_RS02210

12. S-ribosylhomocysteine cleavage enzyme (RHCCE), EC 4.4.1.21
   S-Ribosyl-L-homocysteine → 4,5-dihydroxy-2,3-pentanedione + L-homocysteine  (cytosol)
   Genes: HMPREF9573_RS10640 or HMPREF9573_RS12025 or WP_002550628.1

13. Cystathionine Beta-Synthase (CYSTS), EC 4.2.1.22
   L-homocysteine + L-serine → L-cystathionine + H2O  (cytosol)
   Genes: 765075.3.2127_5.peg

14. S-adenosyl-L-methionine:S-adenosyl-L-methionine 3-amino-3-carboxypropyltransferase (AMTH3A3CPT)
   3 S-Adenosyl-L-methionine ⇌ 3 5-Methylthioadenosine + 4 H+ + Nicotianamine  (cytosol)
   Genes: HMPREF9573_RS01575

15. 3-Mercaptopyruvate Sulfurtransferase (MCPST), EC 2.8.1.2
   hydrogen cyanide + 3-mercaptopyruvate → H+ + Pyruvate + thiocyanate  (cytosol)
   Genes: HMPREF9573_RS03205

16. Serine acetyltransferase (EC 2.3.1.30) (SERATi)
   Acetyl-CoA + L-serine → O-Acetyl-L-serine + CoA  (cytosol)
   Genes: 765075.3.767_1.peg

17. L-Serine Ammonia-Lyase Ec:4.3.1.17 (r0060)
   L-serine → Ammonium + Pyruvate  (cytosol)
   Genes: HMPREF9573_RS10400 and HMPREF9573_RS10400